blankName (saracardoso/Metabolic_Models): Steroid metabolism
Organism: Homo sapiens
73 reactions and 92 genes.

1. MAR01644, EC 4.2.1.107
   3alpha,7alpha,12alpha-trihydroxy-5beta-cholest-24-enoyl-CoA + H2O → (24R,25R)3alpha,7alpha,12alpha,24-tetrahydroxy-5beta-cholestanoyl-CoA  (mitochondria)
   Genes: ACAA1 and EHHADH and HSD17B4
   Evidence: PMID 10709654
   KEGG R04813

2. MAR01651, EC 1.1.1.35, 1.1.1.211
   (24R,25R)3alpha,7alpha,12alpha,24-tetrahydroxy-5beta-cholestanoyl-CoA + NAD+ ⇌ 3alpha,7alpha,12alpha-trihydroxy-5beta-24-oxocholestanoyl-CoA + H+ + NADH  (mitochondria)
   Genes: HSD17B10 and HADHA and HADH
   Evidence: PMID 10709654
   KEGG R04812

3. MAR01920, EC 3.1.6.2
   cholesterol-sulfate + H2O → cholesterol + H+ + sulfate  (cytosol)
   Genes: STS
   Evidence: PMID 1606923, 10049998
   KEGG R08941; MetaNetX MNXR104607, MNXR112432

4. MAR01924
   cholesterol + STAR → cholesterol-STAR  (cytosol)
   Genes: STARD7 or STARD8 or STARD13 or STAR or STARD9 or STARD4 or STARD5 or STARD6 or STARD10
   Evidence: PMID 15897605 Closed in the default model.

5. MAR01926
   cholesterol-STAR → cholesterol + STAR  (mitochondria)
   Evidence: PMID 16973755 Closed in the default model.

6. MAR01927, EC 1.14.13.-
   cholesterol + H+ + NADPH + O2 → 22beta-hydroxycholesterol + H2O + NADP+  (mitochondria)
   Genes: COQ6 or CYP2E1 or CYP4V2
   Evidence: PMID 9578606, 3024157
   KEGG R02723; MetaNetX MNXR107692, MNXR124738 Closed in the default model.

7. MAR01928, EC 1.14.15.16
   22beta-hydroxycholesterol + H+ + NADPH + O2 → 20alpha,22beta dihydroxycholesterol + H2O + NADP+  (mitochondria)
   Genes: CYP11A1
   Evidence: PMID 3024157, 9578606
   KEGG R04855; MetaNetX MNXR109168, MNXR124740 Closed in the default model.

8. MAR01929, EC 1.14.15.16
   20alpha,22beta dihydroxycholesterol + H+ + NADPH + O2 → 2 H2O + isocaproic-aldehyde + NADP+ + pregnenolone  (mitochondria)
   Genes: CYP11A1
   Evidence: PMID 9578606, 3024157
   KEGG R03933; MetaNetX MNXR108536 Closed in the default model.

9. MAR07935, EC 1.14.15.6
   cholesterol + H+ + NADPH + 2 O2 → 2 H2O + isocaproic-aldehyde + NADP+ + pregnenolone  (mitochondria)
   Genes: CYP11A1
   MetaNetX MNXR102249

10. Formation of 21-hydroxypregnenolone, EC 1.14.99.10
   H+ + NADPH + O2 + pregnenolone → 21-hydroxypregnenolone + H2O + NADP+  (cytosol)
   Genes: CYP21A2
   KEGG R03784; MetaNetX MNXR108421 Closed in the default model.

11. Formation of 11-deoxycorticosterone, EC 1.1.1.145, 5.3.3.1
   21-hydroxypregnenolone + NAD+ → 11-deoxycorticosterone + H+ + NADH  (cytosol)
   Genes: HSD3B1 or HSD3B2
   KEGG R04163; MetaNetX MNXR108701 Closed in the default model.

12. MAR01948, EC 1.14.99.10
   17alpha-hydroxypregnenolone + H+ + NADPH + O2 → 17alpha,21-dihydroxypregnenolone + H2O + NADP+  (cytosol)
   Genes: CYP21A2
   KEGG R04675; MetaNetX MNXR109038 Closed in the default model.

13. MAR01949, EC 1.1.1.145, 5.3.3.1
   17alpha,21-dihydroxypregnenolone + NAD+ → 11-deoxycortisol + H+ + NADH  (cytosol)
   Genes: HSD3B1 or HSD3B2
   KEGG R04849; MetaNetX MNXR109163 Closed in the default model.

14. MAR01990, EC 1.14.99.10
   cortisol + H2O + NADP+ → 21-deoxycortisol + H+ + NADPH + O2  (cytosol)
   Genes: CYP21A2
   KEGG R02838; MetaNetX MNXR107766 Closed in the default model.

15. MAR01991, EC 1.14.99.9
   21-deoxycortisol + H2O + NADP+ → 11beta-hydroxyprogesterone + H+ + NADPH + O2  (cytosol)
   Genes: CYP17A1
   KEGG R04852; MetaNetX MNXR109165 Closed in the default model.

16. MAR01992, EC 1.14.99.10
   11beta-hydroxyprogesterone + H+ + NADPH + O2 → corticosterone + H2O + NADP+  (cytosol)
   Genes: CYP21A2
   KEGG R03849; MetaNetX MNXR108474

17. MAR02003, EC 1.1.1.213
   3alpha-hydroxy-5alpha-pregnan-20-one + NADP+ ⇌ 5alpha-pregnane-3,20-dione + H+ + NADPH  (cytosol)
   Genes: AKR1C2 or AKR1C1 or AKR1C3 or AKR1C4
   KEGG R08957; MetaNetX MNXR110839

18. MAR02002, EC 1.3.1.30
   5alpha-pregnane-3,20-dione + NADP+ ⇌ H+ + NADPH + progesterone  (cytosol)
   Genes: SRD5A3 or SRD5A1 or SRD5A2
   Rhea 21955, 21952; KEGG R02208; MetaNetX MNXR107374

19. MAR01993, EC 1.14.15.4
   H+ + NADPH + O2 + progesterone → 11beta-hydroxyprogesterone + H2O + NADP+  (cytosol)
   Genes: CYP11B1 or CYP11B2
   KEGG R02218; MetaNetX MNXR107383

20. MAR02007, EC 1.14.99.10
   H+ + NADPH + O2 + progesterone → 11-deoxycorticosterone + H2O + NADP+  (cytosol)
   Genes: CYP21A2
   Evidence: PMID 3487786, 3038528
   MetaNetX MNXR123737

21. MAR07976
   H+ + NADPH + progesterone → 20alpha-hydroxy-4-pregnen-3-one + NADP+  (cytosol)
   Genes: AKR1C1
   KEGG R02209; MetaNetX MNXR95667

22. MAR10066
   20alpha-hydroxy-4-pregnen-3-one + NAD+ → H+ + NADH + progesterone  (cytosol)
   Genes: AKR1C1
   Evidence: PMID 11013348, 6935192, 10557352, 8172618
   KEGG R02207

23. MAR02004, EC 1.1.1.50
   5alpha-pregnane-3,20-dione + H+ + NADH ⇌ allopregnanolone + NAD+  (cytosol)
   Genes: AKR1C4
   Evidence: PMID 12416991
   MetaNetX MNXR103630

24. MAR02005, EC 1.14.99.10
   allopregnanolone + H+ + NADH + O2 → 21-hydroxyallopregnanolone + H2O + NAD+  (cytosol)
   Genes: CYP21A2
   Evidence: PMID 12376740
   MetaNetX MNXR103631

25. MAR02009, EC 1.14.15.4
   11-deoxycorticosterone + H+ + NADPH + O2 → corticosterone + H2O + NADP+  (mitochondria)
   Genes: CYP11B1 or CYP11B2
   Evidence: PMID 2592361, 1741400
   MetaNetX MNXR124770 Closed in the default model.

26. MAR02010, EC 1.14.15.5
   corticosterone + H+ + NADPH + O2 → 18-hydroxycorticosterone + H2O + NADP+  (mitochondria)
   Genes: CYP11B2
   Evidence: PMID 2592361, 2256920
   MetaNetX MNXR124768 Closed in the default model.

27. MAR02011, EC 1.14.15.5
   18-hydroxycorticosterone + H+ + NADPH + O2 → aldosterone + 2 H2O + NADP+  (mitochondria)
   Genes: CYP11B2
   Evidence: PMID 2592361, 2256920
   MetaNetX MNXR124766 Closed in the default model.

28. MAR04766, EC 2.4.1.17
   bilirubin + 2 UDP-glucuronate → bilirubin-bisglucuronoside + 2 UDP  (endoplasmic reticulum)
   Genes: UGT2B10 or UGT2A3 or UGT2B28 or UGT3A1 or UGT2B4 or UGT1A6 or UGT3A2 or UGT2B7 or UGT2A1 or UGT2B15 or UGT2B17 or UGT2B11 or UGT1A5 or UGT1A9 or UGT1A1 or UGT1A8 or UGT1A10 or UGT1A3 or UGT1A7 or UGT1A4
   Evidence: PMID 10575553, 12920162, 16399341
   KEGG R02389; MetaNetX MNXR105097, MNXR107483 Closed in the default model.

29. MAR06795, EC 1.11.1.8
   2 3,5-diiodo-L-tyrosine + H2O2 → dehydroalanine + 2 H2O + thyroxine  (cytosol)
   Genes: TPO
   KEGG R03208; MetaNetX MNXR108021 Closed in the default model.

30. MAR06796, EC 1.11.1.8
   3,5-diiodo-L-tyrosine + 3-iodo-L-tyrosine + H2O2 → dehydroalanine + 2 H2O + triiodothyronine  (cytosol)
   Genes: TPO

31. MAR07930, EC 5.3.3.1
   NAD+ + pregnenolone → H+ + NADH + progesterone  (cytosol)
   Genes: HSD3B1 or HSD3B2
   KEGG R02216; MetaNetX MNXR100726 Closed in the default model.

32. MAR07934, EC 1.14.15.5
   11-deoxycorticosterone + H+ + NADPH + 2 O2 → aldosterone + 2 H2O + NADP+  (mitochondria)
   Genes: CYP11B2
   MetaNetX MNXR102252

33. MAR07936, EC 1.14.99.9
   17alpha-hydroxypregnenolone + H+ + NADPH + 0.5 O2 → acetaldehyde + dehydroepiandrosterone + H2O + NADP+  (endoplasmic reticulum)
   Genes: CYP17A1
   MetaNetX MNXR102254 Closed in the default model.

34. MAR07954, EC 5.3.3.1
   dehydroepiandrosterone + NAD+ → 4-androstene-3,17-dione + H+ + NADH  (endoplasmic reticulum)
   Genes: HSD3B1 or HSD3B2
   KEGG R01837; MetaNetX MNXR100727 Closed in the default model.

35. MAR07940
   4-androstene-3,17-dione + NADPH + 2 O2 → estrone + formate + 2 H2O + NADP+  (endoplasmic reticulum)
   Genes: CYP3A43 or CYP2D6 or CYP3A5 or CYP2C18 or CYP2E1 or CYP2J2 or CYP19A1 or CYP1B1 or CYP2C9 or CYP2C8 or CYP1A1 or CYP1A2 or CYP4B1 or CYP2U1 or CYP3A4 or CYP3A7 or CYP2S1 or CYP4F11 or CYP4Z1 or CYP4F12 or CYP4X1 or CYP4F8 or CYP2B6 or CYP2F1 or CYP2A13 or CYP2A7 or CYP2A6 or CYP3A7-CYP3A51P
   MetaNetX MNXR102259 Closed in the default model.

36. MAR07962, EC 2.4.1.17
   estrone + UDP-glucuronate → estrone-glucuronide + UDP  (endoplasmic reticulum)
   Genes: UGT1A1 or UGT1A8 or UGT1A10
   KEGG R02358; MetaNetX MNXR105096 Closed in the default model.

37. MAR07968, EC 1.1.1.62, 1.1.1.64
   estrone + H+ + NADH → estradiol-17beta + NAD+  (endoplasmic reticulum)
   Genes: HSD17B6 or HSD17B2 or HSD17B1 or HSD17B7 or HSD17B12 or HSD17B11 or HSD17B8
   KEGG R02352; MetaNetX MNXR100722 Closed in the default model.

38. MAR07648, EC 2.4.1.17
   estradiol-17beta + UDP-glucuronate → estradiol-17beta 3-glucuronide + UDP  (endoplasmic reticulum)
   Genes: UGT2B10 or UGT2A3 or UGT2B28 or UGT3A1 or UGT2B4 or UGT1A6 or UGT3A2 or UGT2B7 or UGT2A1 or UGT2B15 or UGT2B17 or UGT2B11 or UGT1A5 or UGT1A9 or UGT1A1 or UGT1A8 or UGT1A10 or UGT1A3 or UGT1A7 or UGT1A4
   KEGG R03091; MetaNetX MNXR105102, MNXR107942

39. ESTRr
   estradiol-17beta + H+ + NADPH + O2 → estriol + H2O + NADP+  (endoplasmic reticulum) Closed in the default model.

40. MAR07984, EC 2.4.1.17
   estriol + UDP-glucuronate → 16-glucuronide-estriol + UDP  (endoplasmic reticulum)
   Genes: UGT2B28 or UGT2B4 or UGT1A1 or UGT1A8 or UGT1A10
   KEGG R04683; MetaNetX MNXR105104

41. MAR02041, EC 1.1.1.62, 1.1.1.64
   estrone [endoplasmic reticulum] + H+ [cytosol] + NADPH [endoplasmic reticulum] → estradiol-17beta [endoplasmic reticulum] + NADP+ [endoplasmic reticulum]
   Genes: HSD17B6 or HSD17B2 or HSD17B1 or HSD17B7 or HSD17B12 or HSD17B11 or HSD17B8
   Evidence: PMID 19027824
   KEGG R02353 Closed in the default model.

42. Testicular 17-Beta-Hydroxysteroid Dehydrogenase, EC 1.1.1.62
   estrone + H+ + NADPH → estradiol-17beta + NADP+  (endoplasmic reticulum)
   Genes: HSD17B7
   Evidence: PMID 12732193
   MetaNetX MNXR100715

43. MAR07955, EC 1.1.1.239
   4-androstene-3,17-dione + H+ + NADH → NAD+ + testosterone  (endoplasmic reticulum)
   Genes: HSD17B6 or HSD17B2 or HSD17B8
   KEGG R01836; MetaNetX MNXR100716 Closed in the default model.

44. MAR07941
   NADPH + 2 O2 + testosterone → estradiol-17beta + formate + 2 H2O + NADP+  (endoplasmic reticulum)
   Genes: CYP3A43 or CYP2D6 or CYP3A5 or CYP2C18 or CYP2E1 or CYP2J2 or CYP19A1 or CYP1B1 or CYP2C9 or CYP2C8 or CYP1A1 or CYP1A2 or CYP4B1 or CYP2U1 or CYP3A4 or CYP3A7 or CYP2S1 or CYP4F11 or CYP4Z1 or CYP4F12 or CYP4X1 or CYP4F8 or CYP2B6 or CYP2F1 or CYP2A13 or CYP2A7 or CYP2A6 or CYP3A7-CYP3A51P
   MetaNetX MNXR102260 Closed in the default model.

45. MAR07957, EC 1.14.14.1
   H+ + NADPH + O2 + testosterone → 19-hydroxytestosterone + H2O + NADP+  (endoplasmic reticulum)
   Genes: CYP3A43 or CYP2D6 or CYP3A5 or CYP2C18 or CYP2E1 or CYP2J2 or CYP19A1 or CYP1B1 or CYP2C9 or CYP2C8 or CYP1A1 or CYP1A2 or CYP4B1 or CYP2U1 or CYP3A4 or CYP3A7 or CYP2C19 or CYP2S1 or CYP4F11 or CYP4Z1 or CYP4F12 or CYP4X1 or CYP4F8 or CYP2B6 or CYP2F1 or CYP2A13 or CYP2A7 or CYP2A6 or CYP3A7-CYP3A51P
   MetaNetX MNXR102285 Closed in the default model.

46. MAR07958, EC 1.14.14.1
   H+ + NADPH + O2 + testosterone → 6beta-hydroxytestosterone + H2O + NADP+  (endoplasmic reticulum)
   Genes: CYP3A7 or CYP3A7-CYP3A51P
   MetaNetX MNXR102287 Closed in the default model.

47. MAR07959, EC 2.4.1.17
   testosterone + UDP-glucuronate → testosterone glucuronide + UDP  (endoplasmic reticulum)
   Genes: UGT2B28 or UGT2B7 or UGT2B17 or UGT1A1 or UGT1A8 or UGT1A10
   KEGG R02502; MetaNetX MNXR105099

48. MAR07939, EC 5.3.3.1
   17alpha-hydroxypregnenolone + NAD+ → 17alpha-hydroxyprogesterone + H+ + NADH  (endoplasmic reticulum)
   Genes: HSD3B1 or HSD3B2
   KEGG R03327; MetaNetX MNXR100728 Closed in the default model.

49. MAR07928, EC 1.14.99.10
   17alpha-hydroxyprogesterone + H+ + NADPH + O2 → 11-deoxycortisol + H2O + NADP+  (endoplasmic reticulum)
   Genes: CYP21A2
   MetaNetX MNXR102263 Closed in the default model.

50. MAR07938, EC 1.14.99.9
   17alpha-hydroxyprogesterone + H+ + NADPH + 0.5 O2 → 4-androstene-3,17-dione + acetaldehyde + H2O + NADP+  (endoplasmic reticulum)
   Genes: CYP17A1
   MetaNetX MNXR102257

51. MAR07942, EC 1.1.1.146
   cortisone + H+ + NADPH → cortisol + NADP+  (endoplasmic reticulum)
   Genes: HSD11B1
   KEGG R02836; MetaNetX MNXR100713 Closed in the default model.

52. RE2768R, EC 2.3.1.65
   cortisol + H+ + NADPH → 11beta-hydroxyandrost-4-ene-3,17-dione + acetaldehyde + H2O + NADP+  (endoplasmic reticulum)
   Genes: CYP17A1
   Evidence: PMID 10049998
   MetaNetX MNXR103724

53. MAR07943, EC 1.1.1.-
   cortisone + H+ + NADH → cortisol + NAD+  (endoplasmic reticulum)
   Genes: HSD11B2
   Rhea 50211, 50208; KEGG R02834; MetaNetX MNXR100714 Closed in the default model.

54. MAR07945, EC 3.1.6.2
   estrone 3-sulfate + H2O → estrone + H+ + sulfate  (endoplasmic reticulum)
   Genes: STS
   Rhea 31056, 31055; KEGG R03980; MetaNetX MNXR104606

55. MAR07948, EC 3.1.6.2
   H2O + pregnenolone sulfate → H+ + pregnenolone + sulfate  (endoplasmic reticulum)
   Genes: STS
   KEGG R08942; MetaNetX MNXR104608

56. MAR07931, EC 5.3.3.1
   NAD+ + pregnenolone → H+ + NADH + progesterone  (endoplasmic reticulum)
   Genes: HSD3B1 or HSD3B2
   KEGG R02216; MetaNetX MNXR100726 Closed in the default model.

57. MAR07932, EC 1.14.99.10
   H+ + NADPH + O2 + progesterone → 11-deoxycorticosterone + H2O + NADP+  (endoplasmic reticulum)
   Genes: CYP21A2
   MetaNetX MNXR102262 Closed in the default model.

58. MAR07937, EC 1.14.99.9
   H+ + NADPH + O2 + progesterone → 17alpha-hydroxyprogesterone + H2O + NADP+  (endoplasmic reticulum)
   Genes: CYP17A1
   MetaNetX MNXR102256 Closed in the default model.

59. MAR07950, EC 3.1.6.2
   cholesterol-sulfate + H2O → cholesterol + H+ + sulfate  (endoplasmic reticulum)
   Genes: STS
   KEGG R08941; MetaNetX MNXR104607

60. MAR07952, EC 3.1.6.2
   dehydroepiandrosterone sulfate + H2O → dehydroepiandrosterone + H+ + sulfate  (endoplasmic reticulum)
   Genes: STS
   KEGG R03404; MetaNetX MNXR104605

61. MAR07965, EC 2.4.1.17
   androsterone + UDP-glucuronate → androsterone-glucuronide + UDP  (endoplasmic reticulum)
   Genes: UGT2B28 or UGT2B7 or UGT2B17 or UGT1A1 or UGT1A8 or UGT1A10
   KEGG R02478; MetaNetX MNXR105098

62. MAR07970, EC 1.1.1.270
   androsterone + H+ + NADPH + 1.5 O2 → 16alpha-hydroxydehydroepiandrosterone + 2 H2O + NADP+  (endoplasmic reticulum)
   Genes: HSD17B7
   MetaNetX MNXR100723

63. MAR07971, EC 5.3.3.1
   16alpha-hydroxydehydroepiandrosterone + H+ + NADH → 5alpha-androstane-3,17-dione + H2O + NAD+  (endoplasmic reticulum)
   Genes: HSD3B1 or HSD3B2
   MetaNetX MNXR100729 Closed in the default model.

64. MAR07972, EC 5.3.3.1
   16alpha-hydroxydehydroepiandrosterone + H+ + NADPH → 5alpha-androstane-3,17-dione + H2O + NADP+  (endoplasmic reticulum)
   Genes: HSD3B1 or HSD3B2
   MetaNetX MNXR100730 Closed in the default model.

65. MAR07973, EC 5.3.3.1
   17alpha-hydroxypregnenolone + NAD+ → 17alpha-hydroxyprogesterone + H+ + NADH  (cytosol)
   Genes: HSD3B1 or HSD3B2
   KEGG R03327; MetaNetX MNXR100728 Closed in the default model.

66. MAR01989, EC 1.14.15.4
   17alpha-hydroxyprogesterone + H+ + NADPH + O2 → 21-deoxycortisol + H2O + NADP+  (cytosol)
   Genes: CYP11B1 or CYP11B2
   KEGG R03329; MetaNetX MNXR108097 Closed in the default model.

67. MAR07974, EC 2.8.2.14
   5-alpha-dihydrotestosterone + PAPS → 5alpha-dihydrotestosterone-sulfate + H+ + PAP  (cytosol)
   Genes: SULT2A1
   MetaNetX MNXR95058 Closed in the default model.

68. MAR07978, EC 2.8.2.14
   PAPS + testosterone → H+ + PAP + testosterone sulfate  (cytosol)
   Genes: SULT2A1
   MetaNetX MNXR104957 Closed in the default model.

69. MAR07980, EC 2.4.1.17
   etiocholanolone + UDP-glucuronate → etiocholan-3alpha-ol-17-one 3-glucuronide + UDP  (endoplasmic reticulum)
   Genes: UGT1A1 or UGT1A8 or UGT1A10
   KEGG R04352; MetaNetX MNXR105103

70. MAR07987, EC 2.4.1.17
   5-alpha-dihydrotestosterone + UDP-glucuronate → 5alpha-dihydrotestosterone-glucuronide + UDP  (endoplasmic reticulum)
   Genes: UGT2B28 or UGT2B4 or UGT1A1 or UGT1A8 or UGT1A10
   MetaNetX MNXR105105

71. UDP-Glucuronosyltransferase 1-10 Precursor, Microsomal, EC 2.4.1.17
   bilirubin + UDP-glucuronate → bilirubin-monoglucuronoside + UDP  (endoplasmic reticulum)
   Genes: UGT1A8
   Evidence: PMID 7945246
   MetaNetX MNXR96258 Closed in the default model.

72. Hydroxylation of Androst-4-Ene-3, 17-Dione, EC 1.14.14.1
   4-androstene-3,17-dione + H+ + NADPH + O2 → H2O + NADP+ + 19-Hydroxyandrost-4-Ene-3,17-Dione  (cytosol)
   Genes: CYP2D6
   Evidence: PMID 21962087 Closed in the default model.

73. ESTR2r, EC 6.2.1.2
   16alpha-hydroxyestrone + H+ + NADH → estriol + NAD+  (endoplasmic reticulum) Closed in the default model.